A KEGG organism pathway
Organism: Candidatus Riesia pediculischaeffi (Prokaryotes > Bacteria > Enterobacteria > Riesia)
The steps and any description are KEGG's general ones. This genome's genes are matched to them by orthology.
Only part of this genome's gene assignments is listed here.

Reactions
* dTMP => dTDP. ATP + dTMP <=> ADP + dTDP (R02094, EC 2.7.4.9). Catalysed by dTMP kinase: AOQ87_00895.
* AMP <=> ADP. ATP + AMP <=> 2 ADP (R00127, EC 2.7.4.3). Catalysed by adenylate kinase: AOQ87_01310.
* Xanthosine 5'-phosphate => GMP. ATP + Xanthosine 5'-phosphate + Ammonia <=> AMP + Diphosphate + GMP (R01230, EC 6.3.5.2). Catalysed by GMP synthase (glutamine-hydrolysing): guaA (AOQ87_02160).
* Xanthosine 5'-phosphate => GMP. ATP + Xanthosine 5'-phosphate + L-Glutamine + H2O <=> AMP + Diphosphate + GMP + L-Glutamate (R01231, EC 6.3.5.2). Catalysed by GMP synthase (glutamine-hydrolysing): guaA.
* UTP => CTP. ATP + UTP + Ammonia <=> ADP + Orthophosphate + CTP (R00571, EC 6.3.4.2). Catalysed by CTP synthase: pyrG (AOQ87_01720).
* UTP => CTP. ATP + UTP + L-Glutamine + H2O <=> ADP + Orthophosphate + CTP + L-Glutamate (R00573, EC 6.3.4.2). Catalysed by CTP synthase: pyrG.
* Uracil => UMP. UMP + Diphosphate <=> Uracil + 5-Phospho-alpha-D-ribose 1-diphosphate (R00966, EC 2.4.2.9). Catalysed by uracil phosphoribosyltransferase: upp (AOQ87_02015).
* dUMP => dUDP. ATP + dUMP <=> ADP + dUDP (R02098, EC 2.7.4.9). Catalysed by dTMP kinase: AOQ87_00895.
* dAMP <=> dADP. ATP + dAMP <=> ADP + dADP (R01547, EC 2.7.4.3). Catalysed by adenylate kinase: AOQ87_01310.

This pathway is Nucleotide metabolism - Candidatus Riesia pediculischaeffi.
KEGG pathway rped01232
Class: Pathway map
